A KEGG organism pathway
Organism: Macrobrachium nipponense (oriental river prawn) (Eukaryotes > Animals > other Arthropods > Crustaceans) (part 2 of 2)
The steps and any description are KEGG's general ones. This genome's genes are matched to them by orthology.

Further reactions:
Links Triacylglycerol and 1,2-Diacyl-sn-glycerol. Triacylglycerol + CoA <=> 1,2-Diacyl-sn-glycerol + Acyl-CoA (R02251, EC 2.3.1.20). Catalysed by diacylglycerol O-acyltransferase 1: mdy (135207497).
Phosphatidylcholine <=> (9Z,12Z,15Z)-Octadecatrienoic acid. Phosphatidylcholine + H2O <=> 1-Acyl-sn-glycero-3-phosphocholine + (9Z,12Z,15Z)-Octadecatrienoic acid (R07859, EC 3.1.1.4). Catalysed by secretory phospholipase A2: 135197795, GXIVsPLA2 (135202932), 135204290, 135207342, 135220639, 135224496; cytosolic phospholipase A2: 135215626; calcium-independent phospholipase A2: 135204591, 135204774, 135225270.
Phosphatidylethanolamine <=> 1,2-Diacyl-sn-glycerol. Phosphatidylethanolamine + H2O <=> 1,2-Diacyl-sn-glycerol + Ethanolamine phosphate (R02052, EC 3.1.4.62). Catalysed by sphingomyelin synthase / ceramide phosphoethanolamine synthase / phosphatidylethanolamine phospholipase C: 135205791; ceramide phosphoethanolamine synthase / phosphatidylethanolamine phospholipase C: 135200348.
Phosphatidylethanolamine <=> 1,2-Diacyl-sn-glycerol. CDP-ethanolamine + 1,2-Diacyl-sn-glycerol <=> CMP + Phosphatidylethanolamine (R02057, EC 2.7.8.1). Catalysed by ethanolaminephosphotransferase: 135218308, bbc (135219427).
Phosphatidylserine <=> Phosphatidylethanolamine. Phosphatidylethanolamine + L-Serine <=> Phosphatidylserine + Ethanolamine (R07376, EC 2.7.8.29). Catalysed by phosphatidylserine synthase 2: 135200165.
ADP <=> ATP. ATP + NDP <=> ADP + Nucleoside triphosphate (R00331, EC 2.7.4.6). Catalysed by nucleoside-diphosphate kinase: nmdyn-D7 (135214510), awd (135215429).
L-Ornithine <=> L-Glutamate 5-semialdehyde. L-Ornithine + 2-Oxoglutarate <=> L-Glutamate 5-semialdehyde + L-Glutamate (R00667, EC 2.6.1.13). Catalysed by ornithine--oxo-acid transaminase: Oat (135221816).
L-Glutamate 5-semialdehyde <=> L-Glutamyl 5-phosphate. L-Glutamate 5-semialdehyde + Orthophosphate + NADP+ <=> L-Glutamyl 5-phosphate + NADPH + H+ (R03313, EC 1.2.1.41). Catalysed by delta-1-pyrroline-5-carboxylate synthetase: P5CS.
L-Ornithine <=> Putrescine. L-Ornithine <=> Putrescine + CO2 (R00670, EC 4.1.1.17). Catalysed by ornithine decarboxylase: 135197957, 135201012, 135224703.
S-Adenosylmethioninamine + Putrescine <=> Spermidine. S-Adenosylmethioninamine + Putrescine <=> 5'-Methylthioadenosine + Spermidine (R01920, EC 2.5.1.16). Catalysed by spermidine synthase: SpdS (135227151).
sn-Glycerol 3-phosphate <=> Glycerone phosphate. sn-Glycerol 3-phosphate + NAD+ <=> Glycerone phosphate + NADH + H+ (R00842, EC 1.1.1.8). Catalysed by glycerol-3-phosphate dehydrogenase (NAD+): 135223684, 135223687.
sn-Glycerol 3-phosphate <=> Glycerone phosphate. sn-Glycerol 3-phosphate + FAD <=> Glycerone phosphate + FADH2 (R00848, EC 1.1.5.3). Catalysed by glycerol-3-phosphate dehydrogenase: Gpo1 (135196312).
sn-Glycerol 3-phosphate <=> 1-Acyl-sn-glycerol 3-phosphate. sn-Glycerol 3-phosphate + Acyl-CoA <=> 1-Acyl-sn-glycerol 3-phosphate + CoA (R00851, EC 2.3.1.15). Catalysed by glycerol-3-phosphate O-acyltransferase 1/2: mino (135224659); glycerol-3-phosphate O-acyltransferase 3/4: 135196874, 135198620, Gpat4 (135210757).
D-Ribulose 5-phosphate <=> D-Xylulose 5-phosphate (R01529, EC 5.1.3.1). Catalysed by ribulose-phosphate 3-epimerase: 135200822.
4-Hydroxy-3-polyprenylbenzoate <=> 3,4-Dihydroxy-5-polyprenylbenzoate. 4-Hydroxy-3-polyprenylbenzoate + 2 Reduced [2Fe-2S] ferredoxin + Oxygen + 2 H+ <=> 3,4-Dihydroxy-5-polyprenylbenzoate + 2 Oxidized [2Fe-2S] ferredoxin + H2O (R08770, EC 1.14.15.45). Catalysed by 4-hydroxy-3-polyprenylbenzoate 5-hydroxylase / 2-methoxy-6-polyprenylphenol 4-hydroxylase: 135215076.
3,4-Dihydroxy-5-polyprenylbenzoate <=> 3-Methoxy-4-hydroxy-5-polyprenylbenzoate. 3,4-Dihydroxy-5-polyprenylbenzoate + S-Adenosyl-L-methionine <=> 3-Methoxy-4-hydroxy-5-polyprenylbenzoate + S-Adenosyl-L-homocysteine (R08771, EC 2.1.1.114). Catalysed by polyprenyldihydroxybenzoate methyltransferase / 3-demethylubiquinol 3-O-methyltransferase: Coq3 (135210302).
3-Methoxy-4-hydroxy-5-polyprenylbenzoate <=> 2-Polyprenyl-6-methoxyphenol. 3-Methoxy-4-hydroxy-5-polyprenylbenzoate <=> 2-Polyprenyl-6-methoxyphenol + CO2 (R08772, EC 4.1.1.130). Catalysed by 4-hydroxy-3-methoxy-5-polyprenylbenzoate decarboxylase: Coq4 (135200264).
2-Polyprenyl-6-methoxyphenol <=> 2-Polyprenyl-6-methoxy-1,4-benzoquinone. 2-Polyprenyl-6-methoxyphenol + Oxygen <=> 2-Polyprenyl-6-methoxy-1,4-benzoquinone + H2O (R08773, EC 1.14.13.-). Catalysed by 4-hydroxy-3-polyprenylbenzoate 5-hydroxylase / 2-methoxy-6-polyprenylphenol 4-hydroxylase: 135215076.
2-Polyprenyl-6-methoxy-1,4-benzoquinone <=> 2-Polyprenyl-3-methyl-6-methoxy-1,4-benzoquinone. 2-Polyprenyl-6-methoxy-1,4-benzoquinone + S-Adenosyl-L-methionine <=> 2-Polyprenyl-3-methyl-6-methoxy-1,4-benzoquinone + S-Adenosyl-L-homocysteine (R08774). Catalysed by 2-methoxy-6-polyprenyl-1,4-benzoquinol methylase: 135226385.
2-Polyprenyl-3-methyl-6-methoxy-1,4-benzoquinone <=> 2-Polyprenyl-3-methyl-5-hydroxy-6-methoxy-1,4-benzoquinone. 2-Polyprenyl-3-methyl-6-methoxy-1,4-benzoquinone + Reduced acceptor + Oxygen <=> 2-Polyprenyl-3-methyl-5-hydroxy-6-methoxy-1,4-benzoquinone + Acceptor + H2O (R08775, EC 1.14.13.-). Catalysed by 3-demethoxyubiquinol 3-hydroxylase: Coq7.
2-Polyprenyl-3-methyl-5-hydroxy-6-methoxy-1,4-benzoquinone <=> Ubiquinone. 2-Polyprenyl-3-methyl-5-hydroxy-6-methoxy-1,4-benzoquinone + S-Adenosyl-L-methionine <=> Ubiquinone + S-Adenosyl-L-homocysteine (R08781, EC 2.1.1.64). Catalysed by polyprenyldihydroxybenzoate methyltransferase / 3-demethylubiquinol 3-O-methyltransferase: Coq3.
2-Polyprenyl-3-methyl-6-methoxy-1,4-benzoquinone <=> 2-Polyprenyl-3-methyl-5-hydroxy-6-methoxy-1,4-benzoquinone. 2-Polyprenyl-3-methyl-6-methoxy-1,4-benzoquinone + NADH + Oxygen <=> 2-Polyprenyl-3-methyl-5-hydroxy-6-methoxy-1,4-benzoquinone + NAD+ + H2O (R13408, EC 1.14.13.253). Catalysed by 3-demethoxyubiquinone 3-hydroxylase (NADH): Coq7.
D-Fructose 6-phosphate <=> D-Fructose 1,6-bisphosphate. ATP + D-Fructose 6-phosphate <=> ADP + D-Fructose 1,6-bisphosphate (R00756, EC 2.7.1.11). Catalysed by 6-phosphofructokinase 1: Pfk (135218461).
D-Fructose 1,6-bisphosphate <=> Glycerone phosphate + D-Glyceraldehyde 3-phosphate (R01068, EC 4.1.2.13). Catalysed by fructose-bisphosphate aldolase, class I: 135219850, 135219851, 135220000.
D-Glyceraldehyde 3-phosphate <=> Glycerone phosphate (R01015, EC 5.3.1.1). Catalysed by triosephosphate isomerase (TIM): 135195714, 135195808, 135212757, 135212911, 135221529.
D-Glyceraldehyde 3-phosphate <=> 3-Phospho-D-glyceroyl phosphate. D-Glyceraldehyde 3-phosphate + Orthophosphate + NAD+ <=> 3-Phospho-D-glyceroyl phosphate + NADH + H+ (R01061, EC 1.2.1.12). Catalysed by glyceraldehyde 3-phosphate dehydrogenase (phosphorylating): 135195532.
D-Glyceraldehyde 3-phosphate + D-Fructose 6-phosphate <=> D-Erythrose 4-phosphate + D-Xylulose 5-phosphate. D-Fructose 6-phosphate + D-Glyceraldehyde 3-phosphate <=> D-Erythrose 4-phosphate + D-Xylulose 5-phosphate (R01067, EC 2.2.1.1). Catalysed by transketolase: 135214483.
D-Glyceraldehyde 3-phosphate + Sedoheptulose 7-phosphate <=> D-Xylulose 5-phosphate + D-Ribose 5-phosphate. Sedoheptulose 7-phosphate + D-Glyceraldehyde 3-phosphate <=> D-Ribose 5-phosphate + D-Xylulose 5-phosphate (R01641, EC 2.2.1.1). Catalysed by transketolase: 135214483.
D-Ribose 5-phosphate <=> 5-Phospho-alpha-D-ribose 1-diphosphate. ATP + D-Ribose 5-phosphate <=> AMP + 5-Phospho-alpha-D-ribose 1-diphosphate (R01049, EC 2.7.6.1). Catalysed by ribose-phosphate pyrophosphokinase: Prps (135195768).
D-Ribose 5-phosphate <=> D-Ribulose 5-phosphate (R01056, EC 5.3.1.6). Catalysed by ribose 5-phosphate isomerase A: 135225260, 135225261.
D-Glyceraldehyde 3-phosphate + Sedoheptulose 7-phosphate <=> D-Erythrose 4-phosphate + D-Fructose 6-phosphate. Sedoheptulose 7-phosphate + D-Glyceraldehyde 3-phosphate <=> D-Erythrose 4-phosphate + D-Fructose 6-phosphate (R08575, EC 2.2.1.2). Catalysed by transaldolase: Taldo (135205608).
D-Fructose 6-phosphate <=> D-Fructose 1,6-bisphosphate. D-Fructose 1,6-bisphosphate + H2O <=> D-Fructose 6-phosphate + Orthophosphate (R00762, EC 3.1.3.11). Catalysed by fructose-1,6-bisphosphatase I: 135201848, 135222555.
L-2-Aminoadipate <=> 2-Oxoadipate. L-2-Aminoadipate + 2-Oxoglutarate <=> 2-Oxoadipate + L-Glutamate (R01939, EC 2.6.1.39). Catalysed by kynurenine/2-aminoadipate aminotransferase: 135202390, 135221099, 135224730, 135225697.
2-Oxoadipate <=> Glutaryl-CoA. 2-Oxoadipate + CoA + NAD+ <=> Glutaryl-CoA + CO2 + NADH + H+ (R01933, EC 1.2.1.-). Catalysed by dihydrolipoyl dehydrogenase: 135224739; 2-oxoglutarate dehydrogenase E2 component (dihydrolipoamide succinyltransferase): 135216060; 2-oxoadipate dehydrogenase E1 component: 135216365.
Glutaryl-CoA <=> Crotonoyl-CoA. Glutaryl-CoA + Electron-transferring flavoprotein <=> Crotonoyl-CoA + Reduced electron-transferring flavoprotein + CO2 (R02488, EC 1.3.8.6). Catalysed by glutaryl-CoA dehydrogenase: 135206746.
L-2-Aminoadipate 6-semialdehyde <=> N6-(L-1,3-Dicarboxypropyl)-L-lysine. N6-(L-1,3-Dicarboxypropyl)-L-lysine + NAD+ + H2O <=> L-Glutamate + L-2-Aminoadipate 6-semialdehyde + NADH + H+ (R02313, EC 1.5.1.9). Catalysed by alpha-aminoadipic semialdehyde synthase: LKRSDH (135216389).
N6-(L-1,3-Dicarboxypropyl)-L-lysine <=> L-Lysine. N6-(L-1,3-Dicarboxypropyl)-L-lysine + NADP+ + H2O <=> L-Lysine + 2-Oxoglutarate + NADPH + H+ (R00716, EC 1.5.1.8). Catalysed by alpha-aminoadipic semialdehyde synthase: LKRSDH.
L-2-Aminoadipate <=> L-2-Aminoadipate 6-semialdehyde. L-2-Aminoadipate 6-semialdehyde + NAD+ + H2O <=> L-2-Aminoadipate + NADH + H+ (R03102, EC 1.2.1.31). Catalysed by aldehyde dehydrogenase family 7 member A1: Aldh7A1.
L-2-Aminoadipate <=> L-2-Aminoadipate 6-semialdehyde. L-2-Aminoadipate 6-semialdehyde + NADP+ + H2O <=> L-2-Aminoadipate + NADPH + H+ (R03103, EC 1.2.1.31). Catalysed by aldehyde dehydrogenase family 7 member A1: Aldh7A1.
Cephalosporin C <=> (7R)-7-(5-Carboxy-5-oxopentanoyl)aminocephalosporinate. Cephalosporin C + H2O + Oxygen <=> (7R)-7-(5-Carboxy-5-oxopentanoyl)aminocephalosporinate + Ammonia + Hydrogen peroxide (R07400, EC 1.4.3.3). Catalysed by D-amino-acid oxidase: Daao2 (135200346).
S-Adenosyl-L-methionine <=> S-Adenosylmethioninamine. S-Adenosyl-L-methionine + H+ <=> S-Adenosylmethioninamine + CO2 (R00178, EC 4.1.1.50). Catalysed by S-adenosylmethionine decarboxylase: SamDC (135197153).
L-Arginine <=> Urea + L-Ornithine. L-Arginine + H2O <=> L-Ornithine + Urea (R00551, EC 3.5.3.1). Catalysed by arginase: 135194851.
L-Arginine <=> L-Citrulline. 2 L-Arginine + 4 Oxygen + 3 NADPH + 3 H+ <=> 2 Nitric oxide + 2 L-Citrulline + 3 NADP+ + 4 H2O (R00557, EC 1.14.13.39). Catalysed by nitric-oxide synthase, brain: 135208562, 135208564, 135208569, Nos (135225877).
Propanoyl-CoA <=> (S)-Methylmalonyl-CoA. ATP + Propanoyl-CoA + HCO3- <=> ADP + Orthophosphate + (S)-Methylmalonyl-CoA (R01859, EC 6.4.1.3). Catalysed by propionyl-CoA carboxylase alpha subunit: 135224528; propionyl-CoA carboxylase beta subunit: 135205547.
Isocitrate <=> 2-Oxoglutarate. Isocitrate + NAD+ <=> 2-Oxoglutarate + CO2 + NADH + H+ (R00709, EC 1.1.1.41). Catalysed by isocitrate dehydrogenase (NAD+): 135207322, Idh3b (135210261), Idh3a (135215537).
Isocitrate <=> Oxalosuccinate. Isocitrate + NADP+ <=> Oxalosuccinate + NADPH + H+ (R01899, EC 1.1.1.42). Catalysed by isocitrate dehydrogenase: Idh (135200255), 135212086.
Oxalosuccinate <=> 2-Oxoglutarate. Oxalosuccinate <=> 2-Oxoglutarate + CO2 (R00268, EC 1.1.1.42). Catalysed by isocitrate dehydrogenase: Idh, 135212086.
(S)-Malate <=> Fumarate. (S)-Malate <=> Fumarate + H2O (R01082, EC 4.2.1.2). Catalysed by fumarate hydratase, class II: 135208639.
D-Glucose 1-phosphate <=> alpha-D-Glucose 6-phosphate (R00959, EC 5.4.2.2). Catalysed by phosphoglucomutase: Pgm1 (135205313); phosphoglucomutase / phosphopentomutase: 135215636, 135215638.
alpha-D-Glucose 6-phosphate <=> beta-D-Glucose 6-phosphate (R02739, EC 5.1.3.15, 5.3.1.9). Catalysed by glucose-6-phosphate 1-epimerase: 135195046; glucose-6-phosphate isomerase: Pgi (135221906).
beta-D-Glucose 6-phosphate <=> D-Glucono-1,5-lactone 6-phosphate. beta-D-Glucose 6-phosphate + NADP+ <=> D-Glucono-1,5-lactone 6-phosphate + NADPH + H+ (R02736, EC 1.1.1.363, 1.1.1.49). Catalysed by glucose-6-phosphate 1-dehydrogenase: Zw (135201461).
D-Glucono-1,5-lactone 6-phosphate <=> 6-Phospho-D-gluconate. D-Glucono-1,5-lactone 6-phosphate + H2O <=> 6-Phospho-D-gluconate (R02035, EC 3.1.1.31). Catalysed by 6-phosphogluconolactonase: 135201435.
6-Phospho-D-gluconate <=> D-Ribulose 5-phosphate. 6-Phospho-D-gluconate + NADP+ <=> D-Ribulose 5-phosphate + CO2 + NADPH + H+ (R01528, EC 1.1.1.44). Catalysed by 6-phosphogluconate dehydrogenase: Pgd (135214489).
6-Phospho-D-gluconate <=> D-Ribulose 5-phosphate. 6-Phospho-D-gluconate + NAD+ <=> D-Ribulose 5-phosphate + CO2 + NADH + H+ (R10221, EC 1.1.1.343). Catalysed by 6-phosphogluconate dehydrogenase: Pgd.
beta-D-Glucose 6-phosphate <=> D-Glucono-1,5-lactone 6-phosphate. beta-D-Glucose 6-phosphate + NAD+ <=> D-Glucono-1,5-lactone 6-phosphate + NADH + H+ (R10907, EC 1.1.1.363). Catalysed by glucose-6-phosphate 1-dehydrogenase: Zw.
alpha-D-Glucose 6-phosphate <=> beta-D-Fructose 6-phosphate (R02740, EC 5.3.1.9). Catalysed by glucose-6-phosphate isomerase: Pgi.
alpha-D-Glucose 6-phosphate <=> D-Fructose 6-phosphate (R13199, EC 5.3.1.9). Catalysed by glucose-6-phosphate isomerase: Pgi.
D-Glucose 1-phosphate <=> D-Glucose 6-phosphate (R08639, EC 5.4.2.2). Catalysed by phosphoglucomutase: Pgm1.
D-Glucose 6-phosphate <=> D-Glucose. ATP + D-Glucose <=> ADP + D-Glucose 6-phosphate (R00299, EC 2.7.1.1). Catalysed by hexokinase: Hex-A (135212682), 135226434.
D-Glucono-1,5-lactone <=> D-Gluconic acid. D-Glucono-1,5-lactone + H2O <=> D-Gluconic acid (R01519, EC 3.1.1.17). Catalysed by gluconolactonase: 135216794, 135218675.
D-Glucose 6-phosphate <=> D-Glucose. D-Glucose 6-phosphate + H2O <=> D-Glucose + Orthophosphate (R00303, EC 3.1.3.9). Catalysed by glucose-6-phosphatase: 135205004, 135220588.
D-Glucose 6-phosphate <=> D-Fructose 6-phosphate (R00771, EC 5.3.1.9). Catalysed by glucose-6-phosphate isomerase: Pgi.
1D-myo-Inositol 3-phosphate <=> myo-Inositol. 1D-myo-Inositol 3-phosphate + H2O <=> myo-Inositol + Orthophosphate (R01187, EC 3.1.3.25). Catalysed by myo-inositol-1(or 4)-monophosphatase: 135218355.
myo-Inositol <=> 2,4,6/3,5-Pentahydroxycyclohexanone. myo-Inositol + NAD+ <=> 2,4,6/3,5-Pentahydroxycyclohexanone + NADH + H+ (R01183, EC 1.1.1.18). Catalysed by myo-inositol 2-dehydrogenase / D-chiro-inositol 1-dehydrogenase: 135206937.
Starch <=> D-Glucose 1-phosphate. Starch + Orthophosphate <=> Amylose + D-Glucose 1-phosphate (R02111, EC 2.4.1.1). Catalysed by glycogen phosphorylase: 135198136.
Starch <=> Maltose + Dextrin. Starch <=> Dextrin + Maltose (R02112, EC 3.2.1.1). Catalysed by alpha-amylase: 135205428, 135214945, 135219828, 135219830.
Maltodextrin <=> Maltose. Maltodextrin + H2O <=> Maltose (R11262, EC 3.2.1.1). Catalysed by alpha-amylase: 135205428, 135214945, 135219828, 135219830.
alpha,alpha-Trehalose <=> D-Glucose. alpha,alpha-Trehalose + H2O <=> 2 D-Glucose (R00010, EC 3.2.1.28). Catalysed by alpha,alpha-trehalase: 135205921, 135224632.
Succinate <=> Succinyl-CoA. GTP + Succinate + CoA <=> GDP + Orthophosphate + Succinyl-CoA (R00432, EC 6.2.1.4). Catalysed by succinyl-CoA synthetase alpha subunit: Scsalpha1 (135219755); succinyl-CoA synthetase beta subunit: ScsbetaA (135196410), 135201912.
Succinate <=> Succinyl-CoA. ITP + Succinate + CoA <=> IDP + Orthophosphate + Succinyl-CoA (R00727, EC 6.2.1.4). Catalysed by succinyl-CoA synthetase alpha subunit: Scsalpha1; succinyl-CoA synthetase beta subunit: ScsbetaA, 135201912.
Succinate <=> Fumarate. Quinone + Succinate <=> Hydroquinone + Fumarate (R02164, EC 1.3.5.1). Catalysed by succinate dehydrogenase (ubiquinone) flavoprotein subunit: SdhA (135201379); succinate dehydrogenase (ubiquinone) iron-sulfur subunit: 135208026, 135208027; succinate dehydrogenase (ubiquinone) cytochrome b560 subunit: 135205316; succinate dehydrogenase (ubiquinone) membrane anchor subunit: SdhD (135196176).
L-Threonine <=> Glycine. L-Threonine <=> Glycine + Acetaldehyde (R00751, EC 4.1.2.48). Catalysed by threonine aldolase: 135213219, 135219724, 135222756, 135223690.
L-Threonine <=> 2-Oxobutanoate. L-Threonine <=> 2-Oxobutanoate + Ammonia (R00996, EC 4.3.1.19). Catalysed by L-serine/L-threonine ammonia-lyase: 135209680.
Fe-coproporphyrin III <=> Coproporphyrin III. Fe-coproporphyrin III + 2 H+ <=> Coproporphyrin III + Fe2+ (R11329, EC 4.99.1.9). Catalysed by protoporphyrin/coproporphyrin ferrochelatase: 135214434, 135214435.
Aminofructose 6-phosphate <=> Iminoerythrose 4-phosphate. Aminofructose 6-phosphate + D-Ribose 5-phosphate <=> Iminoerythrose 4-phosphate + Sedoheptulose 7-phosphate (R06590, EC 2.2.1.1). Catalysed by transketolase: 135214483.
AMP <=> ADP. ADP + H2O <=> AMP + Orthophosphate (R00122, EC 3.6.1.5). Catalysed by apyrase: 135196375.
AMP <=> ADP. ATP + AMP <=> 2 ADP (R00127, EC 2.7.4.3). Catalysed by adenylate kinase: Ak1 (135213101), Ak2 (135222049); adenylate kinase: Ak6 (135201797).
AMP <=> IMP. AMP + H2O <=> IMP + Ammonia (R00181, EC 3.5.4.6). Catalysed by AMP deaminase: 135225737.
IMP <=> 1-(5'-Phosphoribosyl)-5-formamido-4-imidazolecarboxamide. IMP + H2O <=> 1-(5'-Phosphoribosyl)-5-formamido-4-imidazolecarboxamide (R01127, EC 3.5.4.10). Catalysed by phosphoribosylaminoimidazolecarboxamide formyltransferase / IMP cyclohydrolase: 135207209, 135207213.
Xanthosine 5'-phosphate <=> Xanthine. Xanthosine 5'-phosphate + Diphosphate <=> Xanthine + 5-Phospho-alpha-D-ribose 1-diphosphate (R02142, EC 2.4.2.8). Catalysed by hypoxanthine phosphoribosyltransferase: 135223701.
Xanthosine 5'-phosphate <=> Xanthosine. Xanthosine 5'-phosphate + H2O <=> Xanthosine + Orthophosphate (R02719, EC 3.1.3.5). Catalysed by 5'-nucleotidase: Nt5b (135195526), 135224302; 5'-nucleotidase: 135224314.
Xanthosine <=> Xanthine. Xanthosine + Orthophosphate <=> Xanthine + alpha-D-Ribose 1-phosphate (R02297, EC 2.4.2.1). Catalysed by purine-nucleoside phosphorylase: 135218313.
AMP <=> ADP. Nucleoside triphosphate + AMP <=> NDP + ADP (R00333, EC 2.7.4.10). Catalysed by nucleoside-triphosphate--adenylate kinase: Ak3 (135208625).
L-Asparagine <=> L-Aspartate. L-Asparagine + H2O <=> L-Aspartate + Ammonia (R00485, EC 3.5.1.1). Catalysed by L-asparaginase / beta-aspartyl-peptidase: 135195299.
N-Acetylornithine <=> L-Ornithine. N-Acetylornithine + H2O <=> Acetate + L-Ornithine (R00669, EC 3.5.1.14). Catalysed by aminoacylase: 135224403.
(S)-Lactate <=> Pyruvate. (S)-Lactate + NAD+ <=> Pyruvate + NADH + H+ (R00703, EC 1.1.1.27). Catalysed by L-lactate dehydrogenase: 135208579.
Ethanol <=> Acetaldehyde. Ethanol + NADP+ <=> Acetaldehyde + NADPH + H+ (R00746, EC 1.1.1.2). Catalysed by alcohol dehydrogenase (NADP+): 135211876, 135211878, 135211880, 135212034, 135212038.
Ethanol <=> Acetaldehyde. Ethanol + NAD+ <=> Acetaldehyde + NADH + H+ (R00754, EC 1.1.1.1). Catalysed by S-(hydroxymethyl)glutathione dehydrogenase / alcohol dehydrogenase: 135202235, 135202288, 135202289, Fdh (135203183), 135203218.
5-Phosphoribosylamine <=> 5-Phospho-alpha-D-ribose 1-diphosphate. 5-Phosphoribosylamine + Diphosphate + L-Glutamate <=> L-Glutamine + 5-Phospho-alpha-D-ribose 1-diphosphate + H2O (R01072, EC 2.4.2.14). Catalysed by amidophosphoribosyltransferase: 135200144.
L-Leucine <=> 4-Methyl-2-oxopentanoate. L-Leucine + 2-Oxoglutarate <=> 4-Methyl-2-oxopentanoate + L-Glutamate (R01090, EC 2.6.1.42). Catalysed by branched-chain amino acid aminotransferase: Bcat.
Butanoyl-CoA <=> Crotonoyl-CoA. Butanoyl-CoA + FAD <=> FADH2 + Crotonoyl-CoA (R01175, EC 1.3.3.6, 1.3.8.1, 1.3.8.7). Catalysed by acyl-CoA oxidase: 135209180, 135209181, 135211991, 135212067, 135212213; butyryl-CoA dehydrogenase: 135202266, 135202273; acyl-CoA dehydrogenase: Mcad (135219189); short-chain 2-methylacyl-CoA dehydrogenase: 135222446.
alpha-D-Glucose <=> beta-D-Glucose (R01602, EC 5.1.3.3). Catalysed by aldose 1-epimerase: 135208025.
beta-D-Glucose <=> beta-D-Glucose 6-phosphate. ATP + beta-D-Glucose <=> ADP + beta-D-Glucose 6-phosphate (R01600, EC 2.7.1.1). Catalysed by hexokinase: Hex-A, 135226434.
beta-D-Glucose <=> beta-D-Glucose 6-phosphate. beta-D-Glucose + ADP <=> beta-D-Glucose 6-phosphate + AMP (R09086, EC 2.7.1.147). Catalysed by ADP-dependent glucokinase: 135223500.
alpha-D-Glucose <=> alpha-D-Glucose 6-phosphate. ATP + alpha-D-Glucose <=> ADP + alpha-D-Glucose 6-phosphate (R01786, EC 2.7.1.1). Catalysed by hexokinase: Hex-A, 135226434.
(S)-3-Hydroxybutanoyl-CoA <=> Acetoacetyl-CoA. (S)-3-Hydroxybutanoyl-CoA + NAD+ <=> Acetoacetyl-CoA + NADH + H+ (R01975, EC 1.1.1.35). Catalysed by 3-hydroxyacyl-CoA dehydrogenase: 135219087.
2-Hexaprenyl-3-methyl-5-hydroxy-6-methoxy-1,4-benzoquinone <=> Ubiquinone-6. 2-Hexaprenyl-3-methyl-5-hydroxy-6-methoxy-1,4-benzoquinone + S-Adenosyl-L-methionine <=> Ubiquinone-6 + S-Adenosyl-L-homocysteine (R02175, EC 2.1.1.64). Catalysed by polyprenyldihydroxybenzoate methyltransferase / 3-demethylubiquinol 3-O-methyltransferase: Coq3.
Bilirubin <=> Bilirubin beta-diglucuronide. 2 UDP-glucuronate + Bilirubin <=> 2 UDP + Bilirubin beta-diglucuronide (R02389, EC 2.4.1.17). Catalysed by glucuronosyltransferase: 135207970, 135213027, 135213423, 135219866, 135221087.
Bilirubin beta-diglucuronide <=> D-Urobilinogen. Bilirubin beta-diglucuronide + 2 H2O + 3 Reduced acceptor <=> D-Urobilinogen + 2 D-Glucuronate + 3 Acceptor (R04979, EC 3.2.1.31). Catalysed by beta-glucuronidase: 135203770, 135213624.
Bilirubin <=> Biliverdin. Bilirubin + NAD+ <=> Biliverdin + NADH + H+ (R02391, EC 1.3.1.24). Catalysed by biliverdin reductase / flavin reductase: 135210720.
Bilirubin <=> Biliverdin. Bilirubin + NADP+ <=> Biliverdin + NADPH + H+ (R02393, EC 1.3.1.24). Catalysed by biliverdin reductase / flavin reductase: 135210720.
Long-chain acyl-CoA <=> Long-chain fatty acid. Long-chain acyl-CoA + H2O <=> Long-chain fatty acid + CoA (R09450, EC 3.1.2.2). Catalysed by acyl-coenzyme A thioesterase 1/2/4: 135196055, 135196471, 135205703, 135207326.
Long-chain acyl-CoA <=> Long-chain alcohol. Long-chain acyl-CoA + 2 NADPH + 2 H+ <=> Long-chain alcohol + 2 NADP+ + CoA (R10104, EC 1.2.1.84). Catalysed by alcohol-forming fatty acyl-CoA reductase: 135199434, 135199478.
(S)-3-Hydroxybutanoyl-CoA <=> Crotonoyl-CoA. (S)-3-Hydroxybutanoyl-CoA <=> Crotonoyl-CoA + H2O (R03026, EC 4.2.1.17). Catalysed by enoyl-CoA hydratase: 135196886; enoyl-CoA hydratase / long-chain 3-hydroxyacyl-CoA dehydrogenase: 135200987, Mtpalpha (135200989).
(S)-2-Methylbutanoyl-CoA <=> 2-Methylbut-2-enoyl-CoA. (S)-2-Methylbutanoyl-CoA + Acceptor <=> 2-Methylbut-2-enoyl-CoA + Reduced acceptor (R03172, EC 1.3.8.1, 1.3.8.5, 1.3.8.7). Catalysed by butyryl-CoA dehydrogenase: 135202266, 135202273; acyl-CoA dehydrogenase: Mcad; short-chain 2-methylacyl-CoA dehydrogenase: 135222446.
5-Phosphoribosylamine <=> 5'-Phosphoribosylglycinamide. ATP + 5-Phosphoribosylamine + Glycine <=> ADP + Orthophosphate + 5'-Phosphoribosylglycinamide (R04144, EC 6.3.4.13). Catalysed by phosphoribosylamine--glycine ligase / phosphoribosylglycinamide formyltransferase / phosphoribosylformylglycinamidine cyclo-ligase: Gart (135203537).
5'-Phosphoribosylglycinamide <=> 5'-Phosphoribosyl-N-formylglycinamide. 10-Formyltetrahydrofolate + 5'-Phosphoribosylglycinamide <=> Tetrahydrofolate + 5'-Phosphoribosyl-N-formylglycinamide (R04325, EC 2.1.2.2). Catalysed by phosphoribosylamine--glycine ligase / phosphoribosylglycinamide formyltransferase / phosphoribosylformylglycinamidine cyclo-ligase: Gart.
5'-Phosphoribosyl-N-formylglycinamide <=> 2-(Formamido)-N1-(5'-phosphoribosyl)acetamidine. ATP + 5'-Phosphoribosyl-N-formylglycinamide + L-Glutamine + H2O <=> ADP + Orthophosphate + 2-(Formamido)-N1-(5'-phosphoribosyl)acetamidine + L-Glutamate (R04463, EC 6.3.5.3). Catalysed by phosphoribosylformylglycinamidine synthase: Pfas (135198173).
2-(Formamido)-N1-(5'-phosphoribosyl)acetamidine <=> Aminoimidazole ribotide. ATP + 2-(Formamido)-N1-(5'-phosphoribosyl)acetamidine <=> ADP + Orthophosphate + Aminoimidazole ribotide (R04208, EC 6.3.3.1). Catalysed by phosphoribosylamine--glycine ligase / phosphoribosylglycinamide formyltransferase / phosphoribosylformylglycinamidine cyclo-ligase: Gart.
1-(5-Phospho-D-ribosyl)-5-amino-4-imidazolecarboxylate <=> Aminoimidazole ribotide. 1-(5-Phospho-D-ribosyl)-5-amino-4-imidazolecarboxylate <=> Aminoimidazole ribotide + CO2 (R04209, EC 4.1.1.21). Catalysed by phosphoribosylaminoimidazole carboxylase / phosphoribosylaminoimidazole-succinocarboxamide synthase: Paics (135200147).
1-(5-Phospho-D-ribosyl)-5-amino-4-imidazolecarboxylate <=> 1-(5'-Phosphoribosyl)-5-amino-4-(N-succinocarboxamide)-imidazole. ATP + 1-(5-Phospho-D-ribosyl)-5-amino-4-imidazolecarboxylate + L-Aspartate <=> ADP + Orthophosphate + 1-(5'-Phosphoribosyl)-5-amino-4-(N-succinocarboxamide)-imidazole (R04591, EC 6.3.2.6). Catalysed by phosphoribosylaminoimidazole carboxylase / phosphoribosylaminoimidazole-succinocarboxamide synthase: Paics.
1-(5'-Phosphoribosyl)-5-amino-4-(N-succinocarboxamide)-imidazole <=> 1-(5'-Phosphoribosyl)-5-amino-4-imidazolecarboxamide. 1-(5'-Phosphoribosyl)-5-amino-4-(N-succinocarboxamide)-imidazole <=> Fumarate + 1-(5'-Phosphoribosyl)-5-amino-4-imidazolecarboxamide (R04559, EC 4.3.2.2). Catalysed by adenylosuccinate lyase: Adsl (135203232).
1-(5'-Phosphoribosyl)-5-amino-4-imidazolecarboxamide <=> 1-(5'-Phosphoribosyl)-5-formamido-4-imidazolecarboxamide. 10-Formyltetrahydrofolate + 1-(5'-Phosphoribosyl)-5-amino-4-imidazolecarboxamide <=> Tetrahydrofolate + 1-(5'-Phosphoribosyl)-5-formamido-4-imidazolecarboxamide (R04560, EC 2.1.2.3). Catalysed by phosphoribosylaminoimidazolecarboxamide formyltransferase / IMP cyclohydrolase: 135207209, 135207213.
(2S,3S)-3-Hydroxy-2-methylbutanoyl-CoA <=> 2-Methylacetoacetyl-CoA. (2S,3S)-3-Hydroxy-2-methylbutanoyl-CoA + NAD+ <=> 2-Methylacetoacetyl-CoA + NADH + H+ (R04203, EC 1.1.1.178, 1.1.1.35). Catalysed by 3-hydroxyacyl-CoA dehydrogenase: 135219087; 3-hydroxyacyl-CoA dehydrogenase / 3-hydroxy-2-methylbutyryl-CoA dehydrogenase: scu (135200777).
(2S,3S)-3-Hydroxy-2-methylbutanoyl-CoA <=> 2-Methylbut-2-enoyl-CoA. (2S,3S)-3-Hydroxy-2-methylbutanoyl-CoA <=> 2-Methylbut-2-enoyl-CoA + H2O (R04204, EC 4.2.1.17). Catalysed by enoyl-CoA hydratase: 135196886; enoyl-CoA hydratase / long-chain 3-hydroxyacyl-CoA dehydrogenase: 135200987, Mtpalpha.
Chlorophyllide <=> Chlorophyll a. Chlorophyll a + H2O <=> Chlorophyllide + Phytol (R05618, EC 3.1.1.14). Catalysed by chlorophyllase: 135212008.
Chlorophyllide b <=> Chlorophyll b. Chlorophyll b + H2O <=> Chlorophyllide b + Phytol (R09068, EC 3.1.1.14). Catalysed by chlorophyllase: 135212008.
Lathosterol <=> 7-Dehydrocholesterol. Lathosterol + 2 Ferrocytochrome b5 + Oxygen + 2 H+ <=> 7-Dehydrocholesterol + 2 Ferricytochrome b5 + 2 H2O (R07215, EC 1.14.19.20). Catalysed by Delta7-sterol 5-desaturase: 135223618, 135223619.
1,7-Dimethylxanthine <=> 1,7-Dimethyluric acid. 1,7-Dimethylxanthine + Oxygen + H2O <=> 1,7-Dimethyluric acid + Hydrogen peroxide (R07977, EC 1.17.3.2). Catalysed by xanthine dehydrogenase/oxidase: 135197714, ry (135198079), 135209209, 135216146, 135216406, 135216806, 135222924.
alpha-D-Glucose <=> alpha-D-Glucose 6-phosphate. alpha-D-Glucose + ADP <=> alpha-D-Glucose 6-phosphate + AMP (R09085, EC 2.7.1.147). Catalysed by ADP-dependent glucokinase: 135223500.
Very-long-chain (3R)-3-hydroxyacyl-CoA <=> Very-long-chain 3-oxoacyl-CoA. Very-long-chain (3R)-3-hydroxyacyl-CoA + NADP+ <=> Very-long-chain 3-oxoacyl-CoA + NADPH + H+ (R10826, EC 1.1.1.330). Catalysed by 17beta-estradiol 17-dehydrogenase / very-long-chain 3-oxoacyl-CoA reductase: spidey (135214816).
Very-long-chain (3R)-3-hydroxyacyl-CoA <=> Very-long-chain trans-2,3-dehydroacyl-CoA. Very-long-chain (3R)-3-hydroxyacyl-CoA <=> Very-long-chain trans-2,3-dehydroacyl-CoA + H2O (R10827, EC 4.2.1.134). Catalysed by very-long-chain (3R)-3-hydroxyacyl-CoA dehydratase: Hacd2 (135200977), Hacd1 (135208724).
Very-long-chain trans-2,3-dehydroacyl-CoA <=> Very-long-chain acyl-CoA. Very-long-chain acyl-CoA + NADP+ <=> Very-long-chain trans-2,3-dehydroacyl-CoA + NADPH + H+ (R10828, EC 1.3.1.93). Catalysed by very-long-chain enoyl-CoA reductase: Sc2 (135206902).
UDP-glucose <=> D-Glucose 1-phosphate. UDP-glucose + H2O <=> UMP + D-Glucose 1-phosphate (R00287, EC 3.6.1.9). Catalysed by ectonucleotide pyrophosphatase/phosphodiesterase family member 1/3: 135198381, 135218513, 135221461, 135221659, 135221660.
UDP-glucose <=> D-Glucose 1-phosphate. UTP + D-Glucose 1-phosphate <=> Diphosphate + UDP-glucose (R00289, EC 2.7.7.9). Catalysed by UTP--glucose-1-phosphate uridylyltransferase: 135221637, 135225189.
UDP-glucose <=> Amylose. UDP-glucose + Amylose <=> UDP + Amylose (R00292, EC 2.4.1.11). Catalysed by glycogen synthase: GlyS (135197227); glycogenin: Gyg (135200004).
D-Fructose <=> D-Fructose 6-phosphate. ATP + D-Fructose <=> ADP + D-Fructose 6-phosphate (R00760, EC 2.7.1.1). Catalysed by hexokinase: Hex-A, 135226434.
Sucrose <=> D-Fructose. Sucrose + H2O <=> D-Fructose + D-Glucose (R00801, EC 3.2.1.10, 3.2.1.20, 3.2.1.48). Catalysed by alpha-glucosidase: 135205308, 135211124, 135216330; sucrase-isomaltase: 135205203; lysosomal alpha-glucosidase: 135215170, 135216042.
UDP-glucose <=> alpha,alpha'-Trehalose 6-phosphate. UDP-glucose + alpha-D-Glucose 6-phosphate <=> UDP + alpha,alpha'-Trehalose 6-phosphate (R02737, EC 2.4.1.15). Catalysed by trehalose 6-phosphate synthase/phosphatase: Tps1 (135213648).
alpha,alpha'-Trehalose 6-phosphate <=> alpha,alpha-Trehalose. alpha,alpha'-Trehalose 6-phosphate + H2O <=> alpha,alpha-Trehalose + Orthophosphate (R02778, EC 3.1.3.12). Catalysed by trehalose 6-phosphate synthase/phosphatase: Tps1.
(S)-3-Methyl-2-oxopentanoic acid + Enzyme N6-(lipoyl)lysine <=> [Dihydrolipoyllysine-residue (2-methylpropanoyl)transferase] S-(2-methylbutanoyl)dihydrolipoyllysine + CO2 (R04225, EC 1.2.4.4). Catalysed by 2-oxoisovalerate dehydrogenase E1 component subunit alpha: 135211861, 135211863; 2-oxoisovalerate dehydrogenase E1 component subunit beta: 135216477, 135216770.
Episterol + 2 Ferrocytochrome b5 + Oxygen + 2 H+ <=> 5,7,24(28)-Ergostatrienol + 2 Ferricytochrome b5 + 2 H2O (R07505). Catalysed by Delta7-sterol 5-desaturase: 135223618, 135223619.
Enzyme N6-(dihydrolipoyl)lysine + NAD+ <=> Enzyme N6-(lipoyl)lysine + NADH + H+ (R07618, EC 1.8.1.4). Catalysed by dihydrolipoyl dehydrogenase: 135224739.

Other genes on the map:
135214318: inositol monophosphatase 3-like isoform X1 [K15759; EC 3.1.3.7]

Name of this pathway: Biosynthesis of secondary metabolites - Macrobrachium nipponense (oriental river prawn)
KEGG pathway mnz01110

Modules complete in this genome:
C5 isoprenoid biosynthesis, mevalonate pathway (M00095)
